AGORA2 Salmonella enterica subsp enterica serovar Enteritidis str P125109: Ubiquinone and other terpenoid-quinone biosynthesis
Organism: Salmonella enterica subsp enterica serovar Enteritidis str P125109
24 reactions and 18 genes.

1. oxidoreductase, EC 1.14.13.-
   2-Octaprenyl-3-methyl-6-methoxy-1,4-benzoquinone + NADPH + O2 → H2O + NADP+ + 2-Octaprenyl-3-methyl-5-hydroxy-6-methoxy-1,4-benzoquinone  (cytosol)
   Genes: 550537.3.674_16.peg

2. 3-demethylubiquinone-9 3-o-methyltransferase, EC 2.1.1.64
   S-Adenosyl-L-methionine + 2-Octaprenyl-3-methyl-5-hydroxy-6-methoxy-1,4-benzoquinone ⇌ S-Adenosyl-L-homocysteine + Ubiquinone-8  (cytosol)
   Genes: 550537.3.2400_11.peg or 550537.3.2400_11.peg or 550537.3.4528_11.peg or 550537.3.4528_11.peg

3. S-adenosylmethione:2-demthylmenaquinone methyltransferase (menaquinone 8)
   2-Demethylmenaquinone 8 + S-Adenosyl-L-methionine ⇌ S-Adenosyl-L-homocysteine + H+ + Menaquinone 8  (cytosol)
   Genes: 550537.3.4012.peg

4. S-adenosylmethione:2-demthylmenaquinole methyltransferase (menaquinone 8), EC 2.1.1.163
   2-Demethylmenaquinol 8 + S-Adenosyl-L-methionine → S-Adenosyl-L-homocysteine + H+ + Menaquinol 8  (cytosol)

5. Chorismate pyruvate lyase, EC 4.1.3.40
   chorismate → 4-hydroxybenzoate + Pyruvate  (cytosol)
   Genes: 550537.3.4257_1.peg

6. Hydroxybenzoate octaprenyltransferase, EC 2.5.1.39
   4-hydroxybenzoate + all-trans-Octaprenyl diphosphate → 3-Octaprenyl-4-hydroxybenzoate + Diphosphate  (cytosol)
   Genes: 550537.3.4258_4.peg

7. Octaprenyl-hydroxybenzoate decarboxylase, EC 4.1.1.-
   3-Octaprenyl-4-hydroxybenzoate + H+ → 2-Octaprenylphenol + CO2  (cytosol)
   Genes: 550537.3.4020_6.peg

8. R04987, EC 1.14.13.-
   2-Octaprenylphenol + H+ + NADPH + O2 → 2-Octaprenyl-6-hydroxyphenol + H2O + NADP+  (cytosol)
   Genes: 550537.3.3089.peg

9. 2-octaprenyl-6-hydroxyphenol methylase, EC 2.1.1.222, 2.1.1.64
   2-Octaprenyl-6-hydroxyphenol + S-Adenosyl-L-methionine → 2-Octaprenyl-6-methoxyphenol + S-Adenosyl-L-homocysteine + H+  (cytosol)
   Genes: 550537.3.2400_11.peg or 550537.3.2400_11.peg or 550537.3.4528_11.peg or 550537.3.4528_11.peg

10. 2-octaprenyl-6-methoxyphenol hydroxylase, EC 1.14.13.-
   2-Octaprenyl-6-methoxyphenol + O2 → 2-Octaprenyl-6-methoxy-1,4-benzoquinone + H2O  (cytosol)
   Genes: 550537.3.3090.peg

11. 2-octaprenyl-6-methoxyphenol hydroxylase (anaerobic), EC 1.14.13.-
   2-Octaprenyl-6-methoxyphenol + 2 ATP + 3 H2O + NAD+ → 2-Octaprenyl-6-methoxy-1,4-benzoquinol + 2 ADP + 3 H+ + NADH + 2 phosphate  (cytosol)

12. 2-Octaprenyl-6-methoxy-benzoquinol methylase, EC 2.1.1.201
   2-Octaprenyl-6-methoxy-1,4-benzoquinol + S-Adenosyl-L-methionine → 2-Octaprenyl-3-methyl-6-methoxy- 1,4-benzoquinol + S-Adenosyl-L-homocysteine + H+  (cytosol)

13. 2-Octaprenyl-3-methyl-6-methoxy-1,4-benzoquinol hydroxylase (anaerobic), EC 1.14.13.-
   2-Octaprenyl-3-methyl-6-methoxy- 1,4-benzoquinol + 2 ATP + 3 H2O + NAD+ → 2-Octaprenyl-3-methyl-5-hydroxy-6-methoxy-1,4-benzoquinol + 2 ADP + 3 H+ + NADH + 2 phosphate  (cytosol)

14. 3-Dimethylubiquinonol 3-methyltransferase, EC 2.1.1.64
   2-Octaprenyl-3-methyl-5-hydroxy-6-methoxy-1,4-benzoquinol + S-Adenosyl-L-methionine → S-Adenosyl-L-homocysteine + H+ + Ubiquinol-8  (cytosol)

15. 2-Octaprenylphenol hydroxylase (anaerobic)
   2-Octaprenylphenol + 2 ATP + 3 H2O + NAD+ → 2-Octaprenyl-6-hydroxyphenol + 2 ADP + 3 H+ + NADH + 2 phosphate  (cytosol)

16. isochorismate synthase, EC 5.4.99.6
   chorismate ⇌ Isochorismate  (cytosol)
   Genes: 550537.3.2437.peg

17. 2-succinyl-5-enolpyruvyl-6-hydroxy-3-cyclohexene-1-carboxylic-acid synthase, EC 2.2.1.9
   2-Oxoglutarate + H+ + Isochorismate → 2-Succinyl-5-enolpyruvyl-6-hydroxy-3-cyclohexene-1-carboxylate + CO2  (cytosol)
   Genes: 550537.3.2436.peg

18. 2-succinyl-6-hydroxy-2,4-cyclohexadiene-1-carboxylate synthase, EC 4.2.99.20
   2-Succinyl-5-enolpyruvyl-6-hydroxy-3-cyclohexene-1-carboxylate → 2-Succinyl-6-hydroxy-2,4-cyclohexadiene-1-carboxylate + Pyruvate  (cytosol)
   Genes: 550537.3.2435.peg

19. O-succinylbenzoate-CoA synthase, EC 4.2.1.-
   2-Succinyl-6-hydroxy-2,4-cyclohexadiene-1-carboxylate → H2O + o-Succinylbenzoate  (cytosol)
   Genes: 550537.3.2433.peg

20. o-succinylbenzoate-CoA ligase, EC 6.2.1.26
   ATP + CoA + o-Succinylbenzoate → AMP + Diphosphate + O-Succinylbenzoyl-CoA  (cytosol)
   Genes: 550537.3.2432.peg

21. 1,4-dihydroxy-2-naphthoyl-CoA synthase
   H+ + O-Succinylbenzoyl-CoA → 1,4-Dihydroxy-2-naphthoyl-CoA + H2O  (cytosol)
   Genes: SEN_RS11900

22. 1,4-dihydroxy-2-naphthoyl-CoA hydrolase
   1,4-Dihydroxy-2-naphthoyl-CoA + H2O → CoA + 1,4-Dihydroxy-2-naphthoate + H+  (cytosol)
   Genes: 550537.3.1779.peg

23. 1,4-dihydroxy-2-naphthoate octaprenyltransferase
   1,4-Dihydroxy-2-naphthoate + all-trans-Octaprenyl diphosphate → 2-Demethylmenaquinone 8 + CO2 + H+ + Diphosphate  (cytosol)
   Genes: 550537.3.4135.peg

24. naphthoate synthase, EC 4.1.3.36
   O-Succinylbenzoyl-CoA → CoA + 1,4-Dihydroxy-2-naphthoate  (cytosol)
   Genes: 550537.3.2434.peg